# Triacylglycerol metabolism TG(10:0/15:0/20:0) (PW007678)

Organism: Saccharomyces cerevisiae S288C
Source: YMDB

## Proteins
Diacylglycerol O-acyltransferase 1 (DGA1, YOR245C, Q08650); Probable 1-acyl-sn-glycerol-3-phosphate acyltransferase (SLC1, YDL052C, P33333); Glycerol-3-phosphate O-acyltransferase 1 (GPT1, YBL011W, P32784); Glycerol-3-phosphate O-acyltransferase 2 (GPT2, YKR067W, P36148); Lysophospholipid acyltransferase (ALE1, YOR175C, Q08548); CTP-dependent diacylglycerol kinase 1 (DGK1, YOR311C, Q12382); Sterol esterase TGL1 (TGL1, YKL140W, P34163); Lipase 2 (TGL2, YDR058C, P54857); Lipase 3 (TGL3, YMR313C, P40308); Lipase 5 (TGL5, YOR081C, Q12043); Lipase 4 (TGL4, YKR089C, P36165); Monoglyceride lipase (YJU3, YKL094W, P28321); Phosphatidic acid phosphohydrolase 1 (PAH1, YMR165C, P32567); Lysophosphatidic acid:oleoyl-CoA acyltransferase 1 (LOA1, YPR139C, Q06508)

## Metabolites
Coenzyme A; CDP; Palmitic acid; Glycerol 3-phosphate; Cytidine triphosphate; Glycerol; cerotic acid; hydron; water; phosphate; PA(16:0/16:1(9Z)); DG(10:0/20:0/0:0); LPA(10:0/0:0); MG(15:0/0:0/0:0); PA(10:0/20:0); TG(10:0/15:0/20:0)

## Reactions of these enzymes among the pathway's metabolites
1. DG(10:0/20:0/0:0) + Cytidine triphosphate => PA(10:0/20:0) + Hydrogen Ion + CDP; enzyme: CTP-dependent diacylglycerol kinase 1 (DGK1)
2. PA(10:0/20:0) + Water => DG(10:0/20:0/0:0) + Phosphate; enzyme: Phosphatidic acid phosphohydrolase 1 (PAH1)
3. DG(10:0/20:0/0:0) + water => hydron + Palmitic acid + MG(15:0/0:0/0:0); enzyme: Lipase 3 (TGL3)
4. MG(15:0/0:0/0:0) + water => Palmitic acid + hydron + Glycerol; enzyme: Monoglyceride lipase (YJU3)